AGORA2 Bacteroides faecis MAJ27: Aminosugar metabolism
Organism: Bacteroides faecis MAJ27
15 reactions and 35 genes.

1. N-Acetylglucosamine-6-Phosphate Deacetylase (AGDC), EC 3.5.1.25
   N-acetyl-D-glucosamine 6-phosphate(2-) + Water → Acetate + D-Glucosamine 6-phosphate  (cytosol)
   Genes: g.23927.CDS.3398 or g.23927.CDS.3316
   Rhea 22939; KEGG R02059; MetaNetX MNXR95528

2. Glucosamine-6-Phosphate Deaminase (G6PDA), EC 3.5.99.6
   D-Glucosamine 6-phosphate + Water → D-Fructose 6-phosphate + Ammonium  (cytosol)
   Genes: g.23927.CDS.2914 or g.23927.CDS.1853
   Rhea 12175; KEGG R00765; MetaNetX MNXR99905

3. Glutamine-Fructose-6-Phosphate Transaminase (GF6PTA), EC 2.6.1.16
   D-Fructose 6-phosphate + L-glutamine → D-Glucosamine 6-phosphate + L-glutamate  (cytosol)
   Genes: 1077285.3.3614.peg
   MetaNetX MNXR100107

4. Hexosaminidase (AHEXASE3), EC 3.2.1.52
   N,N-diacetylchitobiose + Water ⇌ 2 N-acetyl-D-glucosamine  (cytosol)
   Genes: g.23927.CDS.2976 or g.23927.CDS.3049 or g.23927.CDS.941 or g.23927.CDS.1539 or g.23927.CDS.2778 or g.23927.CDS.2383 or g.23927.CDS.1941 or g.23927.CDS.4337 or g.23927.CDS.31 or g.23927.CDS.279 or g.23927.CDS.1379 or g.23927.CDS.1980 or g.23927.CDS.2848
   MetaNetX MNXR5635

5. N-Acetylglucosamine 2-Epimerase (ACGAM2E), EC 5.1.3.8
   N-acetyl-D-glucosamine ⇌ N-acetyl-D-mannosamine  (cytosol)
   Genes: g.23927.CDS.4586
   KEGG R01207; MetaNetX MNXR95247

6. N-acetylneuraminate synthase (ACNAMS), EC 2.5.1.56, 4.1.3.19
   N-acetyl-D-mannosamine + Water + Phosphoenolpyruvate → N-acetylneuraminate + hydrogenphosphate  (cytosol)
   Genes: g.23927.CDS.4847 or g.23927.CDS.3891
   MetaNetX MNXR26433

7. CMP Sialic Acid Synthase (CMPSAS), EC 2.7.7.43
   N-acetylneuraminate + CTP → CMP-N-acetyl-beta-neuraminate(2-) + Diphosphate  (cytosol)
   Genes: g.23927.CDS.3180 or g.23927.CDS.4486
   MetaNetX MNXR68555

8. UDP-N-acetyl-D-glucosamine 2-epimerase (Hydrolysis) (UAG2EMA), EC 3.2.1.183, 5.1.3.14, 5.1.3.7
   Water + UDP-N-acetyl-alpha-D-glucosamine(2-) ⇌ N-acetyl-D-mannosamine + proton + UDP  (cytosol)
   Genes: g.23927.CDS.2921 or g.23927.CDS.3399 or g.23927.CDS.560 or g.23927.CDS.2346
   KEGG R00414; MetaNetX MNXR105025

9. N-Acetyl-D-glucosamine amidohydrolase (ACGAMH)
   N-acetyl-D-glucosamine + Water → Acetate + D-Glucosamine  (cytosol)
   Genes: g.23927.CDS.1557
   MetaNetX MNXR5411

10. CDPglucose 4,6-hydro-lyase (CDPGHL), EC 4.2.1.45
   CDPglucose → CDP-4-dehydro-6-deoxy-D-glucose + Water  (cytosol)
   Genes: g.23927.CDS.129
   MetaNetX MNXR15051

11. UDP-N-Acetylglucosamine Diphosphorylase (UAGDP), EC 2.7.7.23
   N-Acetyl-D-glucosamine 1-phosphate + proton + UTP → Diphosphate + UDP-N-acetyl-alpha-D-glucosamine(2-)  (cytosol)
   Genes: 1077285.3.3646_5_4.peg
   MetaNetX MNXR105033

12. UDP-N-acetylglucosamine 2-epimerase (UAG2E), EC 5.1.3.14
   UDP-N-acetyl-alpha-D-glucosamine(2-) ⇌ UDP-N-acetyl-D-mannosamine  (cytosol)
   Genes: g.23927.CDS.2346 or g.23927.CDS.560 or g.23927.CDS.3399 or g.23927.CDS.2921
   MetaNetX MNXR55976

13. UDP-N-Acetylglucosamine 4-Epimerase (UAG4E), EC 5.1.3.7
   UDP-N-acetyl-alpha-D-glucosamine(2-) ⇌ UDP-N-acetyl-D-galactosamine(2-)  (cytosol)
   Genes: g.23927.CDS.3505 or g.23927.CDS.2059
   MetaNetX MNXR55978

14. UDP-N-acetylglucosamine acyltransferase (UAGAAT), EC 2.3.1.129
   (R)-3-Hydroxytetradecanoyl-[acyl-carrier protein] + UDP-N-acetyl-alpha-D-glucosamine(2-) ⇌ acyl carrier protein + UDP-3-O-(3-hydroxytetradecanoyl)-N-acetylglucosamine  (cytosol)
   Genes: g.23927.CDS.1667 or g.23927.CDS.378
   MetaNetX MNXR38095

15. UDP-N-acetylglucosamine 1-carboxyvinyltransferase (EC 2.5.1.7) (UAGCVT_r)
   Phosphoenolpyruvate + UDP-N-acetyl-alpha-D-glucosamine(2-) ⇌ hydrogenphosphate + UDP-N-acetyl-3-O-(1-carboxyvinyl)-D-glucosamine  (cytosol)
   Genes: g.23927.CDS.4470
   MetaNetX MNXR55980